33034.0 (lanl/friendlyNets): Fatty acid biosynthesis
Organism: Anaerococcus prevotii
6 reactions and 2 genes.
The model file names no subsystems; reactions are grouped by the subsystem or pathway that their identifiers have in BiGG, VMH, KEGG or MetaCyc, so a group may be only a fragment of its pathway.

- Dodecanoyl-ACP + H2O -> H+ + ddca + ACP in the cytosol. Dodecanoyl-[acyl-carrier-protein] hydrolase (EC 3.1.2.14, 3.1.2.21), encoded by SUU93874.1.
- Malonyl-CoA + H+ + ACP <-> Malonyl-acyl-carrierprotein- + CoA in the cytosol. Malonyl-CoA:[acyl-carrier-protein] S-malonyltransferase (EC 2.3.1.39, 2.3.1.85, 2.3.1.86), encoded by SUU94260.1.
- Acetyl-CoA + ACP <-> Acetyl-ACP + CoA in the cytosol. acetyl-CoA:[acyl-carrier-protein] S-acetyltransferase (EC 2.3.1.179, 2.3.1.180, 2.3.1.38), encoded by SUU94260.1.
- hexadecanoyl-acp + H2O -> Palmitate + ACP in the cytosol. Oleoyl-[acyl-carrier-protein] hydrolase (EC 2.3.1.85, 3.1.2.14), encoded by SUU93874.1.
- Octanoyl-ACP + H2O -> octanoate + H+ + ACP in the cytosol. fatty-acyl-ACP hydrolase (EC 3.1.2.-, 3.1.2.14), encoded by SUU93874.1.
- Decanoyl-ACP + H2O -> Decanoate + H+ + ACP in the cytosol. fatty-acyl-ACP hydrolase (EC 3.1.2.-, 3.1.2.14), encoded by SUU93874.1.